Fischerella-sp-NIES-3754 (paromita98/RECONSTRUCTION-OF-GENOME-SCALE-METABOLIC-MODEL): peptidoglycan maturation (meso-diaminopimelate containing)
Organism: an organism or community that the file does not name
10 reactions and 1 gene.

reaction | equation | compartment | EC | gene rule | PMID
rxn08892_c0: murein D,D-carboxypeptidase (murein5p5p) (periplasm) | H2O + two linked disacharide pentapeptide murein units (uncrosslinked, middle of chain) <=> D-Alanine + two linked disacharide pentapeptide and tetrapeptide murein units (uncrosslinked, middle of chain) | cytosol | 3.4.16.4 | NZ_AP017305_1_3506009_3504336 | -
rxn08890_c0: murein D,D-carboxypeptidase (murein5px4p) (periplasm) | D-Alanine + two disacharide linked murein units, tetrapeptide corsslinked tetrapeptide (A2pm->D-ala) (middle of chain) => H2O + two disacharide linked murein units, pentapeptide crosslinked tetrapeptide (A2pm->D-ala) (middle of chain) | cytosol | 3.4.16.4 | NZ_AP017305_1_3506009_3504336 | -
rxn08926_c0: murein L,D-carboxypeptidase (murein5px4p) (periplasm) | H2O + two disacharide linked murein units, pentapeptide crosslinked tetrapeptide (A2pm->D-ala) (middle of chain) <=> Ala-Ala + two disacharide linked murein units, tripeptide crosslinked tetrapeptide (A2pm->D-ala) (middle of chain) | cytosol | 3.4.17.13 | - | -
rxn08928_c0: murein L,D-carboxypeptidase (murein5p5p) (periplasm) | H2O + two linked disacharide pentapeptide murein units (uncrosslinked, middle of chain) <=> Ala-Ala + two linked disacharide pentapeptide and tripeptide murein units (uncrosslinked, middle of chain) | cytosol | 3.4.17.13 | - | -
rxn08894_c0: murein D,D-carboxypeptidase (murein5p3p) (periplasm) | H2O + two linked disacharide pentapeptide and tripeptide murein units (uncrosslinked, middle of chain) <=> D-Alanine + two linked disacharide tetrapeptide and tripeptide murein units (uncrosslinked, middle of chain) | cytosol | 3.4.16.4 | NZ_AP017305_1_3506009_3504336 | -
rxn08891_c0: murein D,D-carboxypeptidase (murein5px4px4p) (periplasm) | D-Alanine + three disacharide linked murein units (tetrapeptide crosslinked tetrapeptide (A2pm->D-ala) & tetrapeptide corsslinked tetrapeptide (A2pm->D-ala)) (middle of chain) => H2O + three disacharide linked murein units (pentapeptide crosslinked tetrapeptide (A2pm->D-ala) tetrapeptide corsslinked tetrapeptide (A2pm->D-ala)) (middle of chain) | cytosol | 3.4.16.4 | NZ_AP017305_1_3506009_3504336 | -
rxn08893_c0: murein D,D-carboxypeptidase (murein5p4p) (periplasm) | H2O + two linked disacharide pentapeptide and tetrapeptide murein units (uncrosslinked, middle of chain) <=> D-Alanine + two linked disacharide tetrapeptide murein units (uncrosslinked, middle of chain) | cytosol | 3.4.16.4 | NZ_AP017305_1_3506009_3504336 | -
rxn08927_c0: murein L,D-carboxypeptidase (murein4p4p) (periplasm) | H2O + two linked disacharide tetrapeptide murein units (uncrosslinked, middle of chain) <=> D-Alanine + two linked disacharide tetrapeptide and tripeptide murein units (uncrosslinked, middle of chain) | cytosol | 3.4.17.13 | - | -
rxn08929_c0: murein L,D-carboxypeptidase (murein4p3p) (periplasm) | H2O + two linked disacharide tetrapeptide and tripeptide murein units (uncrosslinked, middle of chain) <=> D-Alanine + two linked disacharide tripeptide murein units (uncrosslinked, middle of chain) | cytosol | 3.4.17.13 | - | -
rxn08930_c0: murein L,D-carboxypeptidase (murein5px3p) (periplasm) | H2O + two disacharide linked murein units, pentapeptide corsslinked tripeptide (A2pm->A2pm) (middle of chain) => Ala-Ala + two disacharide linked murein units, tripeptide crosslinked tripeptide (A2pm->A2pm) (middle of chain) | cytosol | 3.4.17.13 | - | -